B_producta (DriesClose/Validation-PaRMMoSaHN): 4-methylphenyl adenosylcobamide biosynthesis from adenosylcobinamide-GDP
Organism: an organism or community that the file does not name
4 reactions and 1 gene.

1. alpha-ribazole 5-phosphate phosphatase (rxn03150_c0), EC 3.1.3.73
   H2O + alpha-Ribazole 5'-phosphate -> Phosphate + alpha-Ribazole  (cytosol)

2. Adenosylcobalamin 5'-phosphate synthase (rxn03538_c0), EC 2.7.8.26
   alpha-Ribazole + Adenosylcobinamide-GDP <-> H+ + GMP + Calomide  (cytosol)
   Genes: OCPOBL_05670

3. adenosylcobinamide-GDP ribazoletransferase (rxn46006_c0), EC 2.7.8.26
   Adenosylcobinamide-GDP + N1-(5-Phospho-alpha-D-ribosyl)-5-hydroxybenzimidazole -> H+ + GMP + Coalpha-[alpha-(5-hydroxybenzimidazolyl)]-Cobeta-adenosylcobamide 5'-phosphate  (cytosol)
   Genes: OCPOBL_05670

4. adenosylcobalamin/?-ribazole phosphatase (rxn48494_c0), EC 3.1.3.73
   H2O + Coalpha-[alpha-(5-hydroxybenzimidazolyl)]-Cobeta-adenosylcobamide 5'-phosphate -> Phosphate + Coalpha-[alpha-(5-hydroxybenzimidazolyl)]-Cobeta-adenosylcobamide  (cytosol)